One subsystem of akk_GCF_026072915.1 (Zhangjyfree/fast-mic-manuscript), a genome-scale metabolic model of an organism or community that the file does not name: 9 reactions and 2 genes.

reaction | equation | compartment | EC | gene rule | PMID
alpha-D-Glucose 1-phosphate 1,6-phosphomutase | Glucose-1-phosphate <-> D-glucose-6-phosphate | cytosol | 5.4.2.2 | NZ_AP025943_1_1780 | -
D-glucose-6-phosphate aldose-ketose-isomerase | D-glucose-6-phosphate <-> D-fructose-6-phosphate | cytosol | 5.3.1.9 | NZ_AP025943_1_2402 | -
beta-D-Glucose 6-phosphate ketol-isomerase | beta-D-Glucose 6-phosphate <-> D-fructose-6-phosphate | cytosol | 5.3.1.9 | NZ_AP025943_1_2402 | -
alpha-D-Glucose 6-phosphate ketol-isomerase | D-glucose-6-phosphate <-> beta-D-Glucose 6-phosphate | cytosol | 5.3.1.9 | NZ_AP025943_1_2402 | -
alpha-D-glucose 1,6-phosphomutase | Glucose-1-phosphate <-> beta-D-Glucose 6-phosphate | cytosol | 5.4.2.2 | NZ_AP025943_1_1780 | -
D-Ribose 1,5-phosphomutase | Ribose 1-phosphate <-> ribose-5-phosphate | cytosol | 5.4.2.2 | NZ_AP025943_1_1780 | -
alpha-D-Hexose 1-phosphate 1,6-phosphomutase | alpha-D-Hexose 1-phosphate <-> alpha-D-Hexose 6-phosphate | cytosol | 5.4.2.2 | NZ_AP025943_1_1780 | -
D-Ribose 1,5-phosphomutase | Ribose 1-phosphate <-> alpha-D-Ribose 5-phosphate | cytosol | 5.4.2.2 | NZ_AP025943_1_1780 | -
alpha-D-Glucose 6-phosphate ketol-isomerase | 6-O-phosphonato-alpha-D-glucopyranose <-> 6-O-phosphonato-beta-D-fructofuranose | cytosol | 5.3.1.9 | NZ_AP025943_1_2402 | -

Genes: NZ_AP025943_1_2402, NZ_AP025943_1_1780

Subsystem: sucrose degradation IV (sucrose phosphorylase)